One subsystem of blankName (saracardoso/Metabolic_Models), a genome-scale metabolic model of Homo sapiens: 61 reactions and 39 genes.

1. MAR01305, EC 1.14.99.1
   arachidonate + 2 O2 => prostaglandin G2  (endoplasmic reticulum)
   Genes: PTGS2 or PTGS1
   Evidence: PMID 4521806, 4776443 Closed in the default model.

2. MAR01307, EC 1.14.99.1
   2 H+ + prostaglandin G2 => H2O + prostaglandin H2  (endoplasmic reticulum)
   Genes: PTGS2 or PTGS1
   Evidence: PMID 4514999 Closed in the default model.

3. MAR01308, EC 5.3.99.4
   prostaglandin H2 => prostaglandin I2  (endoplasmic reticulum)
   Genes: PTGIS
   Evidence: PMID 15115769

4. MAR01310
   6-oxo-prostaglandin F1alpha <=> H2O + prostaglandin I2  (endoplasmic reticulum)
   Evidence: PMID 10534257

5. MAR01313, EC 5.3.99.5
   prostaglandin H2 => thromboxane A2  (endoplasmic reticulum)
   Genes: TBXAS1
   Evidence: PMID 7925341, 11465543

6. MAR01315
   H2O + thromboxane A2 <=> thromboxane B2  (endoplasmic reticulum)

7. NAD Dependent 11-Hydroxythromboxane B2 Dehydrogenase
   11-dehydro-thromboxane B2 + H+ + NADH <=> NAD+ + thromboxane B2  (cytosol)

8. MAR01319
   6-oxo-prostaglandin E1 + H+ + NADH <=> 6-oxo-prostaglandin F1alpha + NAD+  (cytosol)

9. MAR01318
   6-oxo-prostaglandin F1alpha => H2O + prostaglandin I2  (cytosol) Closed in the default model.

10. MAR01320
   6-oxo-prostaglandin F1alpha + 2 H+ + 2 NADH <=> H2O + 2 NAD+ + prostaglandin F1alpha  (cytosol)

11. MAR01321, EC 4.2.1.-
   H2O + prostaglandin A2 => prostaglandin E2  (cytosol)
   Genes: RPP14 or SCARF2
   Evidence: PMID 10200320, 234423 Closed in the default model.

12. MAR01324
   H2O + prostaglandin B2 <=> prostaglandin E2  (cytosol)
   Evidence: PMID 11447235

13. MAR01341, EC 3.1.-.-
   H2O + prostaglandin-PGE2-glyceryl ester <=> glycerol + H+ + prostaglandin E2  (cytosol)
   Evidence: PMID 11447235

14. MAR01342, EC 3.1.-.-
   H2O + prostaglandin-PGE2-1-glyceryl ester <=> glycerol + H+ + prostaglandin E2  (cytosol)
   Evidence: PMID 11447235

15. MAR01343, EC 3.1.-.-
   H2O + prostaglandin-PGE2-3-glyceryl ester <=> glycerol + H+ + prostaglandin E2  (cytosol)
   Evidence: PMID 11447235

16. MAR01347, EC 3.5.1.99
   2-arachidonoylglycerol + H2O <=> arachidonate + glycerol + H+  (cytosol)
   Genes: FAAH
   Evidence: PMID 12023533, 11585048

17. MAR01346, EC 3.5.1.99
   arachidonate + ethanolamine => anandamide + H2O  (cytosol)
   Genes: FAAH
   Evidence: PMID 11585048, 12023533, 12060782, 11585048

18. MAR01364
   arachidonate + O2- => 12-peroxy-(5Z,8Z,10E,14Z)-eicosatetraenoate + H+  (cytosol)
   Evidence: PMID 2123555 Closed in the default model.

19. MAR01365
   12-peroxy-(5Z,8Z,10E,14Z)-eicosatetraenoate + ascorbate + O2 => 11,15-cyclo-12,14-cycloperoxy-8-hydroperoxy-(5Z,9E)-eicosadienoate + monodehydroascorbate  (cytosol)
   Evidence: PMID 2123555

20. MAR01366
   11,15-cyclo-12,14-cycloperoxy-8-hydroperoxy-(5Z,9E)-eicosadienoate + 4 H+ <=> 11,15-cyclo-8,12,14-trihydroxy-(5Z,9E)-eicosadienoic acid + H2O  (cytosol)
   Evidence: PMID 2123555

21. MAR01322, EC 5.3.-.-
   prostaglandin A2 => prostaglandin C2  (cytosol)
   Evidence: PMID 234423 Closed in the default model.

22. MAR01323, EC 5.3.3.9
   prostaglandin B2 => prostaglandin C2  (cytosol)
   Evidence: PMID 234423 Closed in the default model.

23. MAR01328
   15-keto-prostaglandin F2alpha + H+ + NADH <=> NAD+ + prostaglandin F2alpha  (cytosol)

24. MAR01325, EC 1.1.1.188
   NAD+ + prostaglandin F2alpha => H+ + NADH + prostaglandin H2  (cytosol)
   Genes: AKR1C3 Closed in the default model.

25. MAR01312, EC 5.3.99.3
   prostaglandin H2 => prostaglandin E2  (cytosol)
   Genes: PTGES3 or PTGES2 or PTGES
   Evidence: PMID 10922363 Closed in the default model.

26. MAR01330, EC 5.3.99.2
   prostaglandin H2 => prostaglandin D2  (cytosol)
   Genes: PTGDS or HPGDS

27. MAR01329, EC 1.1.1.188
   H+ + NADPH + prostaglandin D2 => NADP+ + prostaglandin F2alpha  (cytosol)
   Genes: AKR1C3 Closed in the default model.

28. MAR01326, EC 1.1.1.188
   NADP+ + prostaglandin F2alpha => H+ + NADPH + prostaglandin H2  (cytosol)
   Genes: AKR1C3
   Evidence: PMID 12543809, 7948008 Closed in the default model.

29. MAR01339, EC 5.3.99.5
   12(S)-HHT + H+ + malonic-dialdehyde <=> prostaglandin H2  (cytosol)
   Genes: TBXAS1
   Evidence: PMID 6812567, 6440597, 11097184, 6440597

30. MAR01327, EC 1.1.1.184, 1.1.1.189
   NADP+ + prostaglandin F2alpha => H+ + NADPH + prostaglandin E2  (cytosol)
   Genes: DHRS4 or CBR1 or CBR3 or AKR1C3 Closed in the default model.

31. MAR01332
   H2O + prostaglandin J2 <=> prostaglandin D2  (cytosol)
   Evidence: PMID 9755286, 10200320, 10200320, 11786541, 8521498, 8521498, 11786541

32. MAR01334
   15-deoxy-PGD2 + H2O <=> prostaglandin D2  (cytosol)
   Evidence: PMID 8521498, 11786541

33. MAR01336
   15-dehydro-prostaglandin D2 + H+ + NADPH <=> NADP+ + prostaglandin D2  (cytosol)

34. MAR01338
   15-deoxy-delta-12,14-PGD2 + H2O <=> prostaglandin D2  (cytosol)

35. MAR01383
   9-deoxy-delta12-PGD2 + H2O <=> 2 H+ + prostaglandin D2  (cytosol)
   Evidence: PMID 9755286

36. MAR01333
   H2O + prostaglandin J2 <=> prostaglandin D2  (endoplasmic reticulum)
   Evidence: PMID 9755286, 10200320, 10200320, 11786541, 8521498, 8521498, 11786541

37. MAR01335
   delta-12-prostaglandin J2 + H2O => prostaglandin D2  (endoplasmic reticulum)
   Evidence: PMID 9755286 Closed in the default model.

38. MAR01337
   13,14-dihydro-15-keto-PGD2 <=> 15-dehydro-prostaglandin D2 + 2 H+  (cytosol)

39. MAR01344, EC 1.1.1.141
   15-oxo-prostaglandin E2-glyceryl ester + H+ + NADPH <=> NADP+ + prostaglandin-PGE2-glyceryl ester  (cytosol)
   Genes: HPGD

40. MAR01345
   H2O + prostaglandin-PGB2-glyceryl ester <=> prostaglandin-PGE2-glyceryl ester  (cytosol)
   Evidence: PMID 11447235

41. MAR01350, EC 1.14.99.1
   2-arachidonoylglycerol + O2 => 12-hydroperoxyeicosatetraenoate-glyceryl-ester  (cytosol)
   Genes: PTGS2 or PTGS1
   Evidence: PMID 12244105

42. MAR01370, EC 2.5.1.18
   GSH + prostaglandin A2 <=> S-(PGA2)-glutathione  (cytosol)
   Genes: MGST1 or GSTO2 or GSTP1 or MGST2 or GSTT2 or GSTZ1 or GSTT2B or GSTM1 or GSTM5 or GSTM3 or MGST3 or PTGES or GSTO1 or HPGDS or GSTM4 or GSTA4 or GSTA3 or GSTA5 or GSTK1 or GSTM2 or GSTA1 or GSTA2
   Evidence: PMID 9755286

43. MAR01374
   15-deoxy-delta-12,14-PGJ2 + H2O <=> delta-12-prostaglandin J2  (cytosol)

44. MAR01373
   delta-12-prostaglandin J2 <=> prostaglandin J2  (cytosol)

45. MAR01367, EC 1.1.1.188, 2.5.1.18
   GSH + prostaglandin J2 <=> S-(PGJ2)-glutathione  (cytosol)
   Genes: MGST1 or GSTO2 or GSTP1 or MGST2 or GSTT2 or GSTZ1 or GSTT2B or GSTM1 or GSTM5 or GSTM3 or MGST3 or PTGES or GSTO1 or HPGDS or GSTM4 or GSTA4 or GSTA3 or GSTA5 or AKR1C3 or GSTK1 or GSTM2 or GSTA1 or GSTA2
   Evidence: PMID 9755286, 9755286

46. MAR01375
   15-deoxy-prostaglandin J2 + H2O <=> prostaglandin J2  (cytosol)
   Evidence: PMID 10200320, 8521498, 11786541

47. MAR01379, EC 2.5.1.18
   delta-12-prostaglandin J2 + GSH <=> S-(9-deoxy-delta9,12-PGD2)-glutathione  (cytosol)
   Genes: MGST1 or GSTO2 or GSTP1 or MGST2 or GSTT2 or GSTZ1 or GSTT2B or GSTM1 or GSTM5 or GSTM3 or MGST3 or PTGES or GSTO1 or HPGDS or GSTM4 or GSTA4 or GSTA3 or GSTA5 or GSTK1 or GSTM2 or GSTA1 or GSTA2
   Evidence: PMID 9755286

48. MAR01382, EC 1.1.1.188
   H+ + NADPH + S-(9-deoxy-delta9,12-PGD2)-glutathione <=> NADP+ + S-(11-OH-9-deoxy-delta9,12-PGD2)-glutathione  (cytosol)
   Genes: AKR1C3
   Evidence: PMID 9755286

49. MAR01376
   15-deoxy-prostaglandin J2 + H2O => delta-12-prostaglandin J2  (cytosol)
   Evidence: PMID 11786541, 8521498, 11786541, 8521498 Closed in the default model.

50. MAR01384, EC 2.5.1.18
   9-deoxy-delta12-PGD2 + GSH <=> S-(9-deoxy-delta12-PGD2)-glutathione  (cytosol)
   Genes: MGST1 or GSTO2 or GSTP1 or MGST2 or GSTT2 or GSTZ1 or GSTT2B or GSTM1 or GSTM5 or GSTM3 or MGST3 or PTGES or GSTO1 or HPGDS or GSTM4 or GSTA4 or GSTA3 or GSTA5 or GSTK1 or GSTM2 or GSTA1 or GSTA2
   Evidence: PMID 9755286

51. MAR01387, EC 1.1.1.188
   H+ + NADPH + S-(9-deoxy-delta12-PGD2)-glutathione <=> NADP+ + S-(11-hydroxy-9-deoxy-delta12-PGD2)-glutathione  (cytosol)
   Genes: AKR1C3
   Evidence: PMID 9755286

52. MAR01388, EC 1.13.11.33
   dihomo-gamma-linolenate + O2 => 15-HpETrE  (cytosol)
   Genes: ALOX15 or ALOX15B

53. MAR01389
   15(S)-HETrE + H2O <=> 15-HpETrE + 2 H+  (cytosol)
   Evidence: PMID 10617998, 1329675

54. MAR01390, EC 1.14.99.1
   dihomo-gamma-linolenate + 2 O2 => prostaglandin G1  (cytosol)
   Genes: PTGS2 or PTGS1
   Evidence: PMID 9115911, 9732298 Closed in the default model.

55. MAR01391, EC 1.14.99.1
   dihomo-gamma-linolenate + 2 O2 => prostaglandin G1  (endoplasmic reticulum)
   Genes: PTGS2 or PTGS1
   Evidence: PMID 9115911, 9732298

56. MAR01393, EC 1.14.99.1
   2 H+ + prostaglandin G1 <=> H2O + prostaglandin H1  (endoplasmic reticulum)
   Genes: PTGS2 or PTGS1

57. MAR01395, EC 4.2.1.-
   H2O + prostaglandin A1 => prostaglandin E1  (cytosol)
   Genes: RPP14 or SCARF2
   Evidence: PMID 234423 Closed in the default model.

58. MAR01394, EC 5.3.99.3
   prostaglandin E1 => prostaglandin H1  (cytosol)
   Genes: PTGES3 or PTGES2 or PTGES
   Evidence: PMID 9732298, 9115911 Closed in the default model.

59. MAR01398, EC 2.5.1.18
   GSH + prostaglandin A1 <=> S-(PGA1)-glutathione  (cytosol)
   Genes: MGST1 or GSTO2 or GSTP1 or MGST2 or GSTT2 or GSTZ1 or GSTT2B or GSTM1 or GSTM5 or GSTM3 or MGST3 or PTGES or GSTO1 or HPGDS or GSTM4 or GSTA4 or GSTA3 or GSTA5 or GSTK1 or GSTM2 or GSTA1 or GSTA2
   Evidence: PMID 9755286

60. MAR01401, EC 5.3.3.9
   prostaglandin A1 => prostaglandin C1  (cytosol)
   Evidence: PMID 234423 Closed in the default model.

61. MAR01402, EC 5.3.3.9
   prostaglandin B1 => prostaglandin C1  (cytosol)
   Evidence: PMID 234423 Closed in the default model.

Genes: PTGS2, PTGS1, PTGIS, PTGES3, PTGES2, PTGES, TBXAS1, RPP14, SCARF2, AKR1C3, DHRS4, CBR1, CBR3, PTGDS, HPGDS, HPGD, FAAH, MGST1, GSTO2, GSTP1, MGST2, GSTT2, GSTZ1, GSTT2B, GSTM1, GSTM5, GSTM3, MGST3, GSTO1, GSTM4, GSTA4, GSTA3, GSTA5, GSTK1, GSTM2, GSTA1, GSTA2, ALOX15, ALOX15B

Subsystem: Prostaglandin biosynthesis